One subsystem of Treg_SpecificModel_matlab (HelikarLab/COMO), a genome-scale metabolic model of Homo sapiens: 1582 reactions and 213 genes (part 6 of 12).

- L-Cystathionine [extracellular] ⇌ L-Cystathionine [cytoplasm]. Transport of Cystine, no gene assigned.
- Cystyl-Tyrosyl-Asparagine [extracellular] + H+ [extracellular] ⇌ Cystyl-Tyrosyl-Asparagine [cytoplasm] + H+ [cytoplasm]. Transport of CystyrAsn, Extracellular, encoded by SLC15A1 or SLC15A2.
- Cytidine [extracellular] ⇌ Cytidine [cytoplasm]. Cytidine facilated transport in cytosol, encoded by SLC29A2 or SLC29A1.
- D-3-Amino-Isobutanoate [cytoplasm] → D-3-Amino-Isobutanoate [extracellular]. D-3-amino-isobutyrate transport, no gene assigned.
- H+ [extracellular] + (R)-Lactate [extracellular] ⇌ H+ [cytoplasm] + (R)-Lactate [cytoplasm]. D lactate transport via proton symport, encoded by SLC16A7 or SLC16A8 or SLC16A1 or SLC16A3.
- Diglyceride [extracellular] ⇌ Diglyceride [cytoplasm]. Diacylglycerol Transport, no gene assigned.
- ATP [cytoplasm] + Deoxycholic acid-24glucuronide, CDA-24G [cytoplasm] + H2O [cytoplasm] → ADP [cytoplasm] + Deoxycholic acid-24glucuronide, CDA-24G [extracellular] + H+ [cytoplasm] + Orthophosphate [cytoplasm]. Glucuronidated bile acid excretion (DCA-24g), encoded by (ABCC3) or ABCB11 or ABCC2 or (ABCG2). Glucuronidated bile acids in the liver are readily excreted into urine and/or bile. Glucuronidated BAs in the ileocyte and colonocyte are exported across apical membrane by MRP2 or ABCG2 or across the basolateral membrane by MRP3. AH
- Deoxycholic acid-24glucuronide, CDA-24G [cytoplasm] ⇌ Deoxycholic acid-24glucuronide, CDA-24G [endoplasmic_reticulum]. Glucuronidated Compound Transport (DCA-24g), no gene assigned. Based on BILDGLCURtr on VMH, which transports similar compound. AH
- ATP [cytoplasm] + Deoxycholic acid-3glucuronide, CDA-3G [cytoplasm] + H2O [cytoplasm] → ADP [cytoplasm] + Deoxycholic acid-3glucuronide, CDA-3G [extracellular] + H+ [cytoplasm] + Orthophosphate [cytoplasm]. Glucuronidated bile acid excretion (DCA-3G), encoded by (ABCC3) or ABCB11 or ABCC2 or (ABCG2). Glucuronidated bile acids in the liver are readily excreted into urine and/or bile. Glucuronidated BAs in the ileocyte and colonocyte are exported across apical membrane by MRP2 or ABCG2 or across the basolateral membrane by MRP3. AH
- Deoxycholic acid-3glucuronide, CDA-3G [cytoplasm] ⇌ Deoxycholic acid-3glucuronide, CDA-3G [endoplasmic_reticulum]. Glucuronidated Compound Transport (DCA-3G), no gene assigned. Based on BILDGLCURtr on VMH, which transports similar compound. AH
- Deoxycytidylic Acid [extracellular] ⇌ Deoxycytidylic Acid [cytoplasm]. Transport of dCMP, no gene assigned.
- ATP [cytoplasm] + Dodecanoic Acid [cytoplasm] + H2O [cytoplasm] → ADP [cytoplasm] + Dodecanoic Acid [extracellular] + H+ [cytoplasm] + Orthophosphate [cytoplasm]. DDCAFATP, no gene assigned. energy required for efflux of long chain fatty acids. We surmised that E. coli already possesses the ability to secrete FFA via native drug efflux pumps or other transport machinery and sought to identify the genes responsible in this study such that they could be overexpressed to allow improved production of FFA.
- Debrisoquine [extracellular] ⇌ Debrisoquine [cytoplasm]. DEBRISOQUINEt, encoded by SLC22A2. electrogenic, Na indepdendent & rev NJ
- Glycochenodeoxycholate [extracellular] ⇌ Glycochenodeoxycholate [cytoplasm]. Bile acid intracellular transport, no gene assigned. unknown mechanism, however bile acids need to be secreted out of the cell NJ
- Dihydroxyacetone Phosphate [extracellular] ⇌ Dihydroxyacetone Phosphate [cytoplasm]. Transport of Dihydroxyacetone Phosphate, no gene assigned.
- 6,7-Dihydrobiopterin [cytoplasm] ⇌ 6,7-Dihydrobiopterin [extracellular]. Transport of 6,7-Dihydrobiopterin, no gene assigned. curation of Harvey. Addition of new rxns to Recon for enabling accurate whole-body physiology. Genes/proteins for the metabolic reactions occurance in the respective organ come from Human proteome data by Kim et al. Corresponding metabolites needed to be mentioned with transport reactions.
- ATP [cytoplasm] + 3Alpha,7Alpha-Dihydroxy-5Beta-Cholestanate [cytoplasm] + H2O [cytoplasm] → ADP [cytoplasm] + 3Alpha,7Alpha-Dihydroxy-5Beta-Cholestanate [extracellular] + H+ [cytoplasm] + Orthophosphate [cytoplasm]. Transport of 3Alpha, 7Alpha-Dihydroxy-5Beta-Cholestanate, Active Transport, encoded by ABCB11 or ABCC3 or ABCC11.
- 3Alpha,7Alpha-Dihydroxy-5Beta-Cholestanate [cytoplasm] + Sodium [cytoplasm] ⇌ 3Alpha,7Alpha-Dihydroxy-5Beta-Cholestanate [extracellular] + Sodium [extracellular]. Transport of 3Alpha, 7Alpha-Dihydroxy-5Beta-Cholestanate, Sodium Symport, encoded by SLC10A1.
- ATP [cytoplasm] + 3Beta-Hydroxyandrost-5-En-17-One [cytoplasm] + H2O [cytoplasm] → ADP [cytoplasm] + 3Beta-Hydroxyandrost-5-En-17-One [extracellular] + H+ [cytoplasm] + Orthophosphate [cytoplasm]. Transport of 3Beta-Hydroxyandrost-5-En-17-One, no gene assigned. transport mechanism similar to dheas is assumed. These results suggest that although BCRP is expressed at the BBB it plays a minor role in active efflux transport of DHEAS and mitoxantrone out of brain and that one or more GF120918-sensitive efflux transporters distinct from BCRP or P-gp contributes to the brain efflux of DHEAS and mitoxantrone.
- ATP [cytoplasm] + Digalactosylceramidesulfate [cytoplasm] + H2O [cytoplasm] → ADP [cytoplasm] + Digalactosylceramidesulfate [extracellular] + H+ [cytoplasm] + Orthophosphate [cytoplasm]. Extracellular Transport of Digalactosylceramidesulfate, Active Transport (EC 3.6.3.44), encoded by ABCB1 or ABCC1. When situated in a membrane, sphingolipids first of all can diffuse as monomers in four directions. If we do not take into account the motions of the entire molecule that do not result in transport, like the rotation around their longitudinal axis and the wobble (279), sphingolipids can diffuse laterally in the two-dimensional plane of the membrane
- Digalactosylceramidesulfate [cytoplasm] → Digalactosylceramidesulfate [extracellular]. DIGALSGALSIDESECt, no gene assigned. When situated in a membrane, sphingolipids first of all can diffuse as monomers in four directions. If we do not take into account the motions of the entire molecule that do not result in transport, like the rotation around their longitudinal axis and the wobble (279), sphingolipids can diffuse laterally in the two-dimensional plane of the membrane
- Demethylated Antipyrine [extracellular] ⇌ Demethylated Antipyrine [cytoplasm]. Xenobiotic transport, no gene assigned. unknown mechanism, related cyp P450 metabolism reactions NJ
- N,N-Dimethylglycine [extracellular] ⇌ N,N-Dimethylglycine [cytoplasm]. Transport of Dimethylglycine, no gene assigned.
- 2,6 Dimethylheptanoyl Carnitine [cytoplasm] ⇌ 2,6 Dimethylheptanoyl Carnitine [extracellular]. 2,6 dimethylheptanoyl carnitine transport, no gene assigned. PMID 9299016. unknown mechanism for transport -see PMID 9299016, identifies 2,6-dimethylheptanoyl carnitine in the urine! NJ
- ATP [cytoplasm] + Dodecanedioic Acid [cytoplasm] + H2O [cytoplasm] → ADP [cytoplasm] + Dodecanedioic Acid [extracellular] + H+ [cytoplasm] + Orthophosphate [cytoplasm]. Transport of Dodecanedioic Acid by FATP, no gene assigned. ABC transport for long chain fatty acids
- Dodecanedioic Acid [cytoplasm] ⇌ Dodecanedioic Acid [extracellular]. Transport of Dodecanedioic Acid by Diffusion, no gene assigned.
- ATP [cytoplasm] + Dopamine-3-O-Glucuronide [cytoplasm] + H2O [cytoplasm] → ADP [cytoplasm] + Dopamine-3-O-Glucuronide [extracellular] + H+ [cytoplasm] + Orthophosphate [cytoplasm]. Dopamine 3-O-Glucuronide Transport (EC 3.6.3.44), encoded by ABCC1. Dopamine glucuronides were found in the CSF. MRP1 can transport glucuronide conjugates
- ATP [cytoplasm] + Dopamine-4-O-Glucuronide [cytoplasm] + H2O [cytoplasm] → ADP [cytoplasm] + Dopamine-4-O-Glucuronide [extracellular] + H+ [cytoplasm] + Orthophosphate [cytoplasm]. Dopamine 4-O-Glucuronide Transport (EC 3.6.3.44), encoded by ABCC1. dopamine glucuronides were found in the CSF
- Dopamine 4-O-Sulphate [cytoplasm] → Dopamine 4-O-Sulphate [extracellular]. Dopamine 4-0-Sulfate Transport (Diffusion), no gene assigned. Dopamine sulphate conjugates were found in the human brain microdyalisis and CSF.
- Dopamine [extracellular] + H+ [extracellular] ⇌ Dopamine [cytoplasm] + H+ [cytoplasm]. Dopa Transport by Ent4, encoded by SLC29A4.
- Dopamine [extracellular] + 2 Sodium [extracellular] ⇌ Dopamine [cytoplasm] + 2 Sodium [cytoplasm]. DOPAt4 LPAREN 2 RPAREN r, encoded by SLC6A2 or SLC6A3.
- Dopamine [extracellular] ⇌ Dopamine [cytoplasm]. Dopamine uniport, encoded by SLC22A3 or SLC22A2 or SLC22A5. SAB electrogenic, Na indepdendent & rev NJ
- Dopamine 3-O-Sulfate [cytoplasm] → Dopamine 3-O-Sulfate [extracellular]. Dopamine 3-0-sulfate transport (diffusion), no gene assigned. SAB excretion of dopamine sulfate
- 2-Deoxy-D-Ribose [extracellular] ⇌ 2-Deoxy-D-Ribose [cytoplasm]. Deoxyribose transport via diffusion, no gene assigned.
- Desmosterol [cytoplasm] → Desmosterol [extracellular]. Transport of Desmosterol, Extracellular Space, within Lipoproteins, no gene assigned. Lipids, retinyl palmitate, squalene and non-cholesterol sterols were measured at baseline and after 3, 4, 6, 9, 12 and 24 h postprandially in plasma, chylomicron, VLDL and VLDL bottom and, in six randomly chosen subjects, also in IDL, LDL and HDL. In the fasting samples, squalene was mainly transported in LDL and HDL, whereas in squalene-supplemented postprandium most of squalene was carried in the triglyceride-rich lipoproteins. Postprandial squalene and retinyl palmitate curves closely resembled each other. After the squalene-enriched dietary fat load, squalene was significantly increased co
- Disialyl-T Antigen [Golgi] → Disialyl-T Antigen [extracellular]. Dst Antigen (Mucin O-Glycan) Export, no gene assigned. Systematic prediction of health-relevant human-microbial co-metabolism through a computational framework
- Disialyl-T Antigen [cytoplasm] ⇌ Disialyl-T Antigen [extracellular]. HMR 7173, no gene assigned.
- Phosphorylase-Limit Dextrin (Glycogenin-1,6{4[1,4-Glc], 4[1,4-Glc]}) [cytoplasm] ⇌ Phosphorylase-Limit Dextrin (Glycogenin-1,6{4[1,4-Glc], 4[1,4-Glc]}) [extracellular]. Transport of Phosphorylase-Limit Dextrin, no gene assigned. found in diet (FDB012148).
- Aflatoxin B1 Exo-8,9-Epoxide [extracellular] ⇌ Aflatoxin B1 Exo-8,9-Epoxide [cytoplasm]. Xenobiotic transport, no gene assigned. unknown mechanism, related cyp P450 metabolism reactions NJ
- ATP [cytoplasm] + 16Alpha-Hydroxydehydroepiandrosterone [cytoplasm] + H2O [cytoplasm] → ADP [cytoplasm] + 16Alpha-Hydroxydehydroepiandrosterone [extracellular] + H+ [cytoplasm] + Orthophosphate [cytoplasm]. Transport of 16Alpha-Hydroxydehydroepiandrosterone, Extracellular, encoded by ABCB1. Our studies indicate that several sex-steroid hormones are substrates for P-gp-mediated transport and are also able to induce P-gp expression at both the protein and mRNA level in vitro. Stimulation of P-gp ATPase catalytic activity by steroid hormones was also observed, suggesting physical interactions and identifying a need for further investigations to understand the in vivo effects of endogenous and synthetic steroid hormones on the expression and function of P-gp.
- Hydroxylated Ebastine [extracellular] ⇌ Hydroxylated Ebastine [cytoplasm]. Xenobiotic transport, no gene assigned. unknown mechanism, related cyp P450 metabolism reactions NJ
- Ebastine [extracellular] ⇌ Ebastine [cytoplasm]. Xenobiotic transport, no gene assigned. unknown mechanism, related cyp P450 metabolism reactions NJ
- Ecgoninium Methyl Ester [cytoplasm] ⇌ Ecgoninium Methyl Ester [extracellular]. Transport of Succinic Semialdehyde, Extracellular Space, no gene assigned. No evidence found for such reaction, so diffusion assumed.
- ATP [cytoplasm] + Trans,Cis,Cis-2,11,14-Eicosatrienoic Acid [cytoplasm] + H2O [cytoplasm] → ADP [cytoplasm] + Trans,Cis,Cis-2,11,14-Eicosatrienoic Acid [extracellular] + H+ [cytoplasm] + Orthophosphate [cytoplasm]. Transport of Trans, Cis, Cis-2, 11, 14-Eicosatrienoic Acid, no gene assigned. ABC transport for very long chain fatty acids
- Elaidic carnitine [cytoplasm] ⇌ Elaidic carnitine [extracellular]. Transport of Elaidic Carnitine by Diffusion, no gene assigned.
- Elaidic carnitine [cytoplasm] + Sodium [cytoplasm] ⇌ Elaidic carnitine [extracellular] + Sodium [extracellular]. Transport of Elaidic Carnitine, Sodium Symport, no gene assigned. sodium symport of acylcarnitine
- Estradiol [extracellular] ⇌ Estradiol [cytoplasm]. Transport of Estradiol, no gene assigned.
- ATP [cytoplasm] + Estriol [cytoplasm] + H2O [cytoplasm] → ADP [cytoplasm] + Estriol [extracellular] + H+ [cytoplasm] + Orthophosphate [cytoplasm]. Transport of Estriol, no gene assigned. bile constituent
- Estriol [cytoplasm] ⇌ Estriol [extracellular]. HMR 9176, no gene assigned.
- ATP [cytoplasm] + 16-Glucuronide-Estriol [cytoplasm] + H2O [cytoplasm] → ADP [cytoplasm] + 16-Glucuronide-Estriol [extracellular] + H+ [cytoplasm] + Orthophosphate [cytoplasm]. Glucuronidated compound transport (EC 2.7.7.14), encoded by ABCC1. for MDR transport mechanism NJ
- ATP [cytoplasm] + Estrone [cytoplasm] + H2O [cytoplasm] → ADP [cytoplasm] + Estrone [extracellular] + H+ [cytoplasm] + Orthophosphate [cytoplasm]. Transport of Estrone, Extracellular, no gene assigned. Our studies indicate that several sex-steroid hormones are substrates for P-gp-mediated transport and are also able to induce P-gp expression at both the protein and mRNA level in vitro. Stimulation of P-gp ATPase catalytic activity by steroid hormones was also observed, suggesting physical interactions and identifying a need for further investigations to understand the in vivo effects of endogenous and synthetic steroid hormones on the expression and function of P-gp. Transport mechsniam similar to estrone-sulphate is assumed.
- Ethanolamine Phosphate [extracellular] ⇌ Ethanolamine Phosphate [cytoplasm]. Transport of Ethanolamine Phosphate, no gene assigned.
- Ethanolamine [extracellular] ⇌ Ethanolamine [cytoplasm]. Ethanolamine transport via diffusion  extracellular, no gene assigned. taken from RBC model
- Ethylmalonic Acid [cytoplasm] → Ethylmalonic Acid [extracellular]. Transport of Ethylmalonic Acid, no gene assigned. no evidence found for such reaction, but detected in urine (HMDB00622)
- Ethanol [extracellular] ⇌ Ethanol [cytoplasm]. Ethanol reversible transport, no gene assigned.
- F1Alpha [extracellular] ⇌ F1Alpha [lysosome]. Transport of F1Alpha, Lysosomal, no gene assigned.
- F1Alpha [extracellular] ⇌ F1Alpha [Golgi]. Transport of F1Alpha, Golgi Apparatus, no gene assigned.
- D-Fructose 1,6-Bisphosphate [cytoplasm] ⇌ D-Fructose 1,6-Bisphosphate [extracellular]. Transport to Extracellular Space, no gene assigned. evidence of uptake by in cardiomyocytes, epithelial cell, endothelial cell
- Iron (Fe2+) [extracellular] → Iron (Fe2+) [cytoplasm]. Iron  II  transport, no gene assigned.
- Flavin Mononucleotide + H2O → Orthophosphate + Riboflavin in the extracellular. FMNALKPle, encoded by ACP1 or ALPI.
- Riboflavin [extracellular] ⇌ Riboflavin [cytoplasm]. Postulated transport reaction, no gene assigned.
- ATP [cytoplasm] + H2O [cytoplasm] + Riboflavin [cytoplasm] → ADP [cytoplasm] + H+ [cytoplasm] + Orthophosphate [cytoplasm] + Riboflavin [extracellular]. RIBFLVte, encoded by SLC52A2 or SLC52A1. both entry and exit of riboflavin from the enterocytes in energy dependant and Na+ independant. Carrier protein mediated.
- Formyl-N-Acetyl-5-Methoxykynurenamine [cytoplasm] ⇌ Formyl-N-Acetyl-5-Methoxykynurenamine [extracellular]. Formyl-N-Acetyl-5-Methoxykynurenamine Diffusion, Cytosol, no gene assigned. Alliphatic metabolite, like melatonin, which facilitates passive diffusion across cell membranes. Melatonin derivative, therefore, mostly synthsied by the pineal gland and released through passive diffusion.
- N-Formimidoyl-L-Glutamate [cytoplasm] ⇌ N-Formimidoyl-L-Glutamate [extracellular]. Transport of N-Formimidoyl-L-Glutamate, no gene assigned. no evidence for such reaction,diffusion is assumed.
- D-Fructose [extracellular] ⇌ D-Fructose [cytoplasm]. D-fructose transport in via uniport, encoded by SLC2A8 or SLC2A2 or SLC2A7 or SLC2A5 or SLC2A11.
- Iii3Fuc-Nlc6Cer [extracellular] ⇌ Iii3Fuc-Nlc6Cer [cytoplasm]. Blood group intracellular transport, no gene assigned. unknown mechanism, however these blood groups need to make it to the extracellular surface of cells NJ
- Lea Glycolipid [extracellular] ⇌ Lea Glycolipid [cytoplasm]. Blood group intracellular transport, no gene assigned. unknown mechanism, however these blood groups need to make it to the extracellular surface of cells NJ
- (Gal)2 (GalNac)1 (Glc)1 (GlcNac)1 (LFuc)2 (Cer)1 [extracellular] ⇌ (Gal)2 (GalNac)1 (Glc)1 (GlcNac)1 (LFuc)2 (Cer)1 [cytoplasm]. Blood group intracellular transport, no gene assigned. unknown mechanism, however these blood groups need to make it to the extracellular surface of cells NJ
- Iv3-A-Neuac,Iii3-A-Fuc-Nlc4Cer [extracellular] ⇌ Iv3-A-Neuac,Iii3-A-Fuc-Nlc4Cer [cytoplasm]. Blood group intracellular transport, no gene assigned. unknown mechanism, however these blood groups need to make it to the extracellular surface of cells NJ
- Iv3-A-Neu5Ac,Iii4-A-Fuc-Lc4Cer [extracellular] ⇌ Iv3-A-Neu5Ac,Iii4-A-Fuc-Lc4Cer [cytoplasm]. Blood group intracellular transport, no gene assigned. unknown mechanism, however these blood groups need to make it to the extracellular surface of cells NJ
- Ley Glycolipid [extracellular] ⇌ Ley Glycolipid [cytoplasm]. Blood group intracellular transport, no gene assigned. unknown mechanism, however these blood groups need to make it to the extracellular surface of cells NJ
- V3Fuc,Iii3Fuc-Nlc6Cer [extracellular] ⇌ V3Fuc,Iii3Fuc-Nlc6Cer [cytoplasm]. Blood group intracellular transport, no gene assigned. unknown mechanism, however these blood groups need to make it to the extracellular surface of cells NJ
- (Gal)4 (Glc)1 (GlcNac)3 (LFuc)3 (Cer)1 [extracellular] ⇌ (Gal)4 (Glc)1 (GlcNac)3 (LFuc)3 (Cer)1 [cytoplasm]. Blood group intracellular transport, no gene assigned. unknown mechanism, however these blood groups need to make it to the extracellular surface of cells NJ
- (Gal)3 (Glc)1 (GlcNac)2 (LFuc)3 (Cer)1 [extracellular] ⇌ (Gal)3 (Glc)1 (GlcNac)2 (LFuc)3 (Cer)1 [cytoplasm]. Blood group intracellular transport, no gene assigned. unknown mechanism, however these blood groups need to make it to the extracellular surface of cells NJ
- Leb Glycolipid [extracellular] ⇌ Leb Glycolipid [cytoplasm]. Blood group intracellular transport, no gene assigned. unknown mechanism, however these blood groups need to make it to the extracellular surface of cells NJ
- Lacto-N-Fucopentaosyl Iii Ceramide [extracellular] ⇌ Lacto-N-Fucopentaosyl Iii Ceramide [cytoplasm]. Blood group intracellular transport, no gene assigned. unknown mechanism, however these blood groups need to make it to the extracellular surface of cells NJ
- (Gal)3 (Glc)1 (GlcNac)1 (LFuc)2 (Cer)1 [extracellular] ⇌ (Gal)3 (Glc)1 (GlcNac)1 (LFuc)2 (Cer)1 [cytoplasm]. Blood group intracellular transport, no gene assigned. unknown mechanism, however these blood groups need to make it to the extracellular surface of cells NJ
- Fucosyl Galactosylgloboside [cytoplasm] ⇌ Fucosyl Galactosylgloboside [extracellular]. Transport of Fucosyl Galactosylgloboside, no gene assigned. PMID 8206147. unknown mechanism for transport - intracellular transport occurs, most details are unknown - see for example Varki glycobiology text or numerous reviews (PMID: 8206147) - extracellular transport is also made available since metabolites can get to outer plasma membrane NJ
- Fumarate [extracellular] ⇌ Fumarate [cytoplasm]. Fumarate transport via diffusion (reversible), no gene assigned.
- Glycerophosphocholine [extracellular] ⇌ Glycerophosphocholine [cytoplasm]. G3PCtr, no gene assigned.
- Gibberellin A1 [extracellular] → Gibberellin A1 [lysosome]. Ganglioside Ga1 (Asialo Gm1) Endocytosis, no gene assigned.
- Gal-GlcNac-Gal Globoside [cytoplasm] ⇌ Gal-GlcNac-Gal Globoside [extracellular]. Transport of Gal-GlcNac-Gal Globoside, no gene assigned. PMID 8206147. unknown mechanism for transport - intracellular transport occurs, most details are unknown - see for example Varki glycobiology text or numerous reviews (PMID: 8206147) - extracellular transport is also made available since metabolites can get to outer plasma membrane NJ
- D-Galactosamine [extracellular] ⇌ D-Galactosamine [cytoplasm]. Galactosamine Import, no gene assigned. Systematic prediction of health-relevant human-microbial co-metabolism through a computational framework
- (Gal)3 (Glc)1 (GlcNac)1 (LFuc)1 (Cer)1 [extracellular] ⇌ (Gal)3 (Glc)1 (GlcNac)1 (LFuc)1 (Cer)1 [cytoplasm]. Blood group intracellular transport, no gene assigned. unknown mechanism, however these blood groups need to make it to the extracellular surface of cells NJ
- (Gal)4 (Glc)1 (GlcNac)2 (LFuc)1 (Cer)1 [extracellular] ⇌ (Gal)4 (Glc)1 (GlcNac)2 (LFuc)1 (Cer)1 [cytoplasm]. Blood group intracellular transport, no gene assigned. unknown mechanism, however these blood groups need to make it to the extracellular surface of cells NJ
- (Gal)6 (Glc)1 (GlcNac)3 (LFuc)2 (Cer)1 [extracellular] ⇌ (Gal)6 (Glc)1 (GlcNac)3 (LFuc)2 (Cer)1 [cytoplasm]. Blood group intracellular transport, no gene assigned. unknown mechanism, however these blood groups need to make it to the extracellular surface of cells NJ
- Gal-Gal-Gal-Gal-Gal-Glc-Cer [cytoplasm] ⇌ Gal-Gal-Gal-Gal-Gal-Glc-Cer [extracellular]. Transport of Gal-Gal-Gal-Gal-Gal-Glc-Cer, no gene assigned. PMID 8206147. unknown mechanism for transport - intracellular transport occurs, most details are unknown - see for example Varki glycobiology text or numerous reviews (PMID: 8206147) - extracellular transport is also made available since metabolites can get to outer plasma membrane NJ
- ATP [cytoplasm] + D-Galactose [extracellular] + H2O [cytoplasm] + 2 Sodium [extracellular] → ADP [cytoplasm] + D-Galactose [cytoplasm] + H+ [cytoplasm] + 2 Sodium [cytoplasm] + Orthophosphate [cytoplasm]. Transport of D-Galactose from extracellular space to cytosol of mucosal cells in small intestine, encoded by SLC5A1. PMID 17468205, 7730974. SGLT-1 can also transport sugars coupled with H+ instead of Na+, under conditions of decreased extra-cellular ph. However, the affinity for glucose decreases with H+ coupled transport. (PMID: 17468205). The transport system is energized by Na/K ATPase activity (PMID: 7730974, Journal of animal science (2001) volume 79, (E suppl) E59:E72). Reversible transport for SGLT-1 has been suggested in a 6-state model in PMCID: PMC3000923.
- D-Galactose [extracellular] ⇌ D-Galactose [cytoplasm]. Galactose transport (uniport), encoded by SLC2A8 or SLC2A1 or SLC2A3 or SLC2A2 or SLC2A10.
- D-Galactose [extracellular] + 2 H+ [extracellular] ⇌ D-Galactose [cytoplasm] + 2 H+ [cytoplasm]. D-galactose transport  via proton symport, encoded by SLC5A1.
- D-Galactose [extracellular] + Sodium [extracellular] ⇌ D-Galactose [cytoplasm] + Sodium [cytoplasm]. Galactose transport via sodium symport, encoded by SLC5A2 or SLC5A9 or SLC5A10.
- Galactitol [cytoplasm] ⇌ Galactitol [extracellular]. Transport of Galactitol, no gene assigned. no evidence for such reaction,diffusion is assumed.
- Globoside [cytoplasm] ⇌ Globoside [extracellular]. Globoside transport, no gene assigned. unknown mechanism for transport - not known if it is energy dependent or not, recycling and IC transport is important to get it to other areas of the cell (e.g. plasma membrane) - The goal of this transporter is to get globoside to the EC plasma membrane NJ
- Gd1Beta [cytoplasm] ⇌ Gd1Beta [extracellular]. Gd1b2 hs transport, no gene assigned. PMID 8206147. unknown mechanism for transport - intracellular transport occurs, most details are unknown - see for example Varki glycobiology text or numerous reviews (PMID: 8206147) - extracellular transport is also made available since metabolites can get to outer plasma membrane NJ
- Gd1C [cytoplasm] ⇌ Gd1C [extracellular]. Gd1c hs  transport, no gene assigned. PMID 8206147. unknown mechanism for transport - intracellular transport occurs, most details are unknown - see for example Varki glycobiology text or numerous reviews (PMID: 8206147) - extracellular transport is also made available since metabolites can get to outer plasma membrane NJ
- Gd3 [extracellular] → Gd3 [Golgi]. Ganglioside Gd3 Endocytosis, no gene assigned.
- Gd3 [extracellular] → Gd3 [lysosome]. Ganglioside Gd3 Endocytosis, no gene assigned.
- D-Glucose [endoplasmic_reticulum] → D-Glucose [extracellular]. Glucose transport via membrane vesicle, no gene assigned.
- ATP [cytoplasm] + D-Glucose [extracellular] + H2O [cytoplasm] + 2 Sodium [extracellular] → ADP [cytoplasm] + D-Glucose [cytoplasm] + H+ [cytoplasm] + 2 Sodium [cytoplasm] + Orthophosphate [cytoplasm]. Transport of D-glucose from extracellular space to cytosol of mucosal cells in small intestine, encoded by SLC5A1. PMID 17468205, 7730974. SGLT-1 can also transport sugars coupled with H+ instead of Na+, under conditions of decreased extra-cellular ph. However, the affinity for glucose decreases with H+ coupled transport. (PMID: 17468205). The transport system is energized by Na/K ATPase activity (PMID: 7730974, Journal of animal science (2001) volume 79, (E suppl) E59:E72). Reversible transport for SGLT-1 has been suggested in a 6-state model in PMCID: PMC3000923.
- D-Glucose [extracellular] ⇌ D-Glucose [cytoplasm]. GLCt1r, encoded by SLC2A11 or SLC2A4 or SLC2A9 or SLC2A12 or SLC2A1 or SLC2A6 or SLC2A8 or SLC2A2 or SLC2A7 or SLC2A14 or SLC2A3 or SLC2A10.
- D-Glucose [extracellular] + 2 H+ [extracellular] ⇌ D-Glucose [cytoplasm] + 2 H+ [cytoplasm]. D-glucose transport in via proton symport, encoded by SLC5A1.
- D-Glucose [extracellular] + Sodium [extracellular] ⇌ D-Glucose [cytoplasm] + Sodium [cytoplasm]. Glucose transport via sodium symport, encoded by SLC5A11 or SLC5A3 or SLC5A2 or SLC5A10 or SLC5A12 or SLC5A9.
- D-Glucose [extracellular] + 2 Sodium [extracellular] → D-Glucose [cytoplasm] + 2 Sodium [cytoplasm]. HMR_8884, encoded by SLC5A1.
- D-Gluconate [cytoplasm] ⇌ D-Gluconate [extracellular]. Assumed Passive Diffusion into Extracellular Space, no gene assigned. no evidence found for specific transporter
- D-Glucuronate [extracellular] ⇌ D-Glucuronate [cytoplasm]. Transport of D-Glucuronate, no gene assigned.
- Glutaminyl-Asparaginyl-Glutamine [extracellular] + H+ [extracellular] ⇌ Glutaminyl-Asparaginyl-Glutamine [cytoplasm] + H+ [cytoplasm]. Transport of GlnAsnGln, Extracellular, encoded by SLC15A1 or SLC15A2.
- Glutaminyl-Histidyl-Histidine [extracellular] + H+ [extracellular] ⇌ Glutaminyl-Histidyl-Histidine [cytoplasm] + H+ [cytoplasm]. Transport of GlnHisHis, Extracellular, encoded by SLC15A1 or SLC15A2.
- Glutaminyl-Histidyl-Lysine [extracellular] + H+ [extracellular] ⇌ Glutaminyl-Histidyl-Lysine [cytoplasm] + H+ [cytoplasm]. Transport of GlnHisLys, Extracellular, encoded by SLC15A1 or SLC15A2.
- Glutaminyl-Lysyl-Lysine [extracellular] + H+ [extracellular] ⇌ Glutaminyl-Lysyl-Lysine [cytoplasm] + H+ [cytoplasm]. Transport of GlnLysLys, Extracellular, encoded by SLC15A1 or SLC15A2.
- Glutaminyl-Lysyl-Tryptophan [extracellular] + H+ [extracellular] ⇌ Glutaminyl-Lysyl-Tryptophan [cytoplasm] + H+ [cytoplasm]. Transport of GlnLysTrp, Extracellular, encoded by SLC15A1 or SLC15A2.
- Glutaminyl-Prolyl-Glutamate [extracellular] + H+ [extracellular] ⇌ Glutaminyl-Prolyl-Glutamate [cytoplasm] + H+ [cytoplasm]. Transport of GlnProGlu, Extracellular, encoded by SLC15A1 or SLC15A2.
- L-Glutamine [extracellular] + Sodium [extracellular] → L-Glutamine [cytoplasm] + Sodium [cytoplasm]. L-glutamine reversible transport via sodium symport, encoded by SLC38A1 or SLC6A14 or SLC38A2 or SLC38A4 or ((SLC6A19) and (CLTRN)) or ((SLC6A19) and (ACE2)).
- Glutaminyl-Tryptophanyl-Glutamate [extracellular] + H+ [extracellular] ⇌ Glutaminyl-Tryptophanyl-Glutamate [cytoplasm] + H+ [cytoplasm]. Transport of GlnTrpGlu, Extracellular, encoded by SLC15A1 or SLC15A2.
- Glutaminyl-Tyrosyl-Leucine [extracellular] + H+ [extracellular] ⇌ Glutaminyl-Tyrosyl-Leucine [cytoplasm] + H+ [cytoplasm]. Transport of GlntyrLeu, Extracellular, encoded by SLC15A1 or SLC15A2.
- Glutaminyl-Arginyl-Leucine [extracellular] + H+ [extracellular] ⇌ Glutaminyl-Arginyl-Leucine [cytoplasm] + H+ [cytoplasm]. Transport of GluArgLeu, Extracellular, encoded by SLC15A1 or SLC15A2.
- Glutaminyl-Asparaginyl-Leucine [extracellular] + H+ [extracellular] ⇌ Glutaminyl-Asparaginyl-Leucine [cytoplasm] + H+ [cytoplasm]. Transport of GluAsnLeu, Extracellular, encoded by SLC15A1 or SLC15A2.
- ATP [cytoplasm] + Gamma-L-Glutamyl-L-Cysteine [cytoplasm] + H2O [cytoplasm] → ADP [cytoplasm] + Gamma-L-Glutamyl-L-Cysteine [extracellular] + H+ [cytoplasm] + Orthophosphate [cytoplasm]. Transport (ATP-Dependent) into Extracellular Space, no gene assigned. ATP depedent transport
- Glutamyl-Glutamate [extracellular] + H+ [extracellular] ⇌ Glutamyl-Glutamate [cytoplasm] + H+ [cytoplasm]. Transport of GluGlu, Extracellular, encoded by SLC15A1 or SLC15A2.
- Glutamyl-Isoleucyl-Lysine [extracellular] + H+ [extracellular] ⇌ Glutamyl-Isoleucyl-Lysine [cytoplasm] + H+ [cytoplasm]. Transport of GluIleLys, Extracellular, encoded by SLC15A1 or SLC15A2.
- Glutamyl-Leucine [extracellular] + H+ [extracellular] ⇌ Glutamyl-Leucine [cytoplasm] + H+ [cytoplasm]. Transport of GluLeu, Extracellular, encoded by SLC15A1 or SLC15A2.
- Glutamyl-Methioninyl-Histidine [extracellular] + H+ [extracellular] ⇌ Glutamyl-Methioninyl-Histidine [cytoplasm] + H+ [cytoplasm]. Transport of GluMetHis, Extracellular, encoded by SLC15A1 or SLC15A2.
- Glutamyl-Methionine [extracellular] + H+ [extracellular] ⇌ Glutamyl-Methionine [cytoplasm] + H+ [cytoplasm]. Transport of GluMet, Extracellular, encoded by SLC15A1 or SLC15A2.
- Glutarate [cytoplasm] → Glutarate [extracellular]. Transport of Glutarate, Extracellular, no gene assigned. no evidence found for such reaction, but detected in urine (HMDB00661)
- Glutaconate [cytoplasm] → Glutaconate [extracellular]. Transport of Glutaconate, Extracellular, no gene assigned. no evidence found for such reaction, but detected in urine (HMDB00620)
- Glutamyl-Threonyl-Lysine [extracellular] + H+ [extracellular] ⇌ Glutamyl-Threonyl-Lysine [cytoplasm] + H+ [cytoplasm]. Transport of GluThrLys, Extracellular, encoded by SLC15A1 or SLC15A2.
- Glutamyl-Threonine [extracellular] + H+ [extracellular] ⇌ Glutamyl-Threonine [cytoplasm] + H+ [cytoplasm]. Transport of GluThr, Extracellular, encoded by SLC15A1 or SLC15A2.
- Glutamyl-Tryptophanyl-Alanine [extracellular] + H+ [extracellular] ⇌ Glutamyl-Tryptophanyl-Alanine [cytoplasm] + H+ [cytoplasm]. Transport of GluTrpAla, Extracellular, encoded by SLC15A1 or SLC15A2.
- Glyoxylate [cytoplasm] → Glyoxylate [extracellular]. GLXte, no gene assigned. The distribution of glyoxylate cycle enzymes between peroxisomal matrix and cytosol implies that within one cycle the peroxisomal membrane has to be crossed by various metabolites (Fig. 4). The mechanisms how such small organic metabolites are transported across the peroxisomal membrane are still a matter of debate. Early investigations indicated that yeast peroxisomes contain channels [70], [71] and [72] and allow free diffusion of metabolites. This is in accordance with experimental results from plants [73] or more recently from mammals [74] suggesting porin-like proteins in the peroxisomal 
- D-Glyceraldehyde [extracellular] + Sodium [extracellular] ⇌ D-Glyceraldehyde [cytoplasm] + Sodium [cytoplasm]. Transport of Glyceraldehyde, no gene assigned.
- D-Glycerate [cytoplasm] ⇌ D-Glycerate [extracellular]. Transport of D-Glycerate, Diffusion, no gene assigned. no evidence for such reaction, transport mechanism similar to glycerol is assumed. Glycerol appeared to be transported by two mechanisms: (i) by facilitated diffusion with permeability depending on glycerol concentration, and (ii) by an unspecific pathway, presumably representing the diffusion of individual glycerol molecules through the membrane with permeability independent of glycerol concentration.
- (S)-Glycerate [cytoplasm] → (S)-Glycerate [extracellular]. L-glycerate export, no gene assigned.
- Glycerol 2-Phosphate ⇌ Glycerol 3-Phosphate in the cytoplasm. Formation of Glycerol-3-Phosphate (EC 3.1.1.4), no gene assigned. It seems likely that glycerol 1:2-cyclic phosphate has not previously been reported as a metabolic product of glycerylphosphorylcholine and glycerylphosphorylethanolamine decomposition because of its extreme acid-lability. This means that it is quickly hydrolysed in acid protein-denaturing agents, such as trichloroacetic acid. In addition, we have established that in tissues there is an Mg2+-dependent phosphodiesterase that can rapidly open the ring and produce glycerophosphate.
- Glycerol 3-Phosphate [extracellular] ⇌ Glycerol 3-Phosphate [cytoplasm]. Transport of Glycerophosphoric Acid, no gene assigned.
- Glycerol 2-Phosphate [cytoplasm] + 2 H+ [cytoplasm] ⇌ Glycerol 2-Phosphate [extracellular] + 2 H+ [extracellular]. Transport of Glycerol-2-Phosphate, no gene assigned. no evidence found for such transport. Glycerol-2-phosphate is a charged molecule, so proton symport is suggested
- Glycolate [cytoplasm] ⇌ Glycolate [extracellular]. GLYCLTtd, no gene assigned. Glycolic acid (or hydroxyacetic acid) is the smallest alpha-hydroxy acid (AHA). In its pure form, glycolic acid is a colorless crystalline solid. Due to its excellent capability to penetrate skin, glycolic acid finds applications in skin care products, most often as a chemical peel. Glycolic acid is also used for tattoo removal. (HMDB00115). No evidence for such reaction, diffusion is assumed.
- Glycyl-Glycine [extracellular] → Glycyl-Glycine [cytoplasm]. Transport of Glycyl-glycine by the apical PEPT1 amino acid transporters across the brush border cells of the enterocytes of the intestine and renal cells, encoded by SLC15A1. PMID 10330047. PEPT1 appears to transport all di- and tri- peptides across the brush border of the intestinal cells (Sareen S. Gropper, Jack L. Smith, James L. Groff (2009) Advanced nutrition and human metabolism, Wadsworth cengage learning, 5th edition, page 193). PEPT1 is expressed highly in intestinal cells where as PEPT2 is localized to renal cells (PMID: 10330047).
- Glycyl-Histidyl-Asparagine [extracellular] + H+ [extracellular] ⇌ Glycyl-Histidyl-Asparagine [cytoplasm] + H+ [cytoplasm]. Transport of GlyHisAsn, Extracellular, encoded by SLC15A1 or SLC15A2.
- Glycyl-Histidyl-Lysine [extracellular] + H+ [extracellular] ⇌ Glycyl-Histidyl-Lysine [cytoplasm] + H+ [cytoplasm]. Transport of GlyHisLys, Extracellular, encoded by SLC15A1 or SLC15A2.
- Glycylleucine [extracellular] + H+ [extracellular] → Glycylleucine [cytoplasm] + H+ [cytoplasm]. Transport of Glycylleucine by the apical PEPT1 amino acid transporters across the brush border cells of the enterocytes of the intestine and renal cells, encoded by SLC15A1. PMID 10330047. PEPT1 appears to transport all di- and tri- peptides across the brush border of the intestinal cells (Sareen S. Gropper, Jack L. Smith, James L. Groff (2009) Advanced nutrition and human metabolism, Wadsworth cengage learning, 5th edition, page 193). PEPT1 is expressed highly in intestinal cells where as PEPT2 is localized to renal cells (PMID: 10330047).
- Glycyl-Lysyl-Cysteine [extracellular] + H+ [extracellular] ⇌ Glycyl-Lysyl-Cysteine [cytoplasm] + H+ [cytoplasm]. Transport of GlyLysCys, Extracellular, encoded by SLC15A1 or SLC15A2.

Subsystem: Transport, extracellular